KBase model GCF_000024545.1: Streptomycin biosynthesis
Organism: Stackebrandtia nassauensis DSM 44728
6 reactions and 5 genes.
The model file names no subsystems; reactions are grouped by the subsystem or pathway that their identifiers have in BiGG, VMH, KEGG or MetaCyc, so a group may be only a fragment of its pathway.

- H2O + Inositol 3-phosphate -> Phosphate + L-Inositol in the cytosol. 1D-myo-Inositol 3-phosphate phosphohydrolase (EC 3.1.3.25), encoded by SNAS_RS06565 and SNAS_RS08905.
- NAD + L-Inositol <-> NADH + H+ + 2-Inosose in the cytosol. myo-Inositol:NAD+ 2-oxidoreductase (EC 1.1.1.18), encoded by SNAS_RS03220.
- NADP + dTDP-rhamnose <-> NADPH + H+ + dTDP-4-oxo-L-rhamnose in the cytosol. dTDP-6-deoxy-L-mannose:NADP+ 4-oxidoreductase (EC 1.1.1.133), encoded by SNAS_RS06160.
- Glucose-1-phosphate + TTP -> PPi + dTDPglucose in the cytosol. dTTP:alpha-D-glucose-1-phosphate thymidylyltransferase (EC 2.7.7.24), no gene assigned.
- dTDPglucose -> H2O + dTDP-4-oxo-6-deoxy-D-glucose in the cytosol. dTDPglucose 4,6-hydro-lyase (EC 4.2.1.46), encoded by SNAS_RS01300.
- dTDP-4-oxo-6-deoxy-D-glucose -> dTDP-4-oxo-L-rhamnose in the cytosol. dTDP-4-dehydro-6-deoxy-D-glucose 3,5-epimerase (EC 5.1.3.13), no gene assigned.